AGORA2 Morganella morganii SC01: Aminosugar metabolism
Organism: Morganella morganii SC01
19 reactions and 30 genes.
Reactions are grouped by the subsystem they have in other AGORA2 strains.

1. Hexosaminidase (AHEXASE3), EC 3.2.1.52
   N,N-diacetylchitobiose + H2O <-> 2 N-acetyl-D-glucosamine  (cytoplasm)
   Genes: WP_004240644.1 or C790_RS17675 or WP_004242062.1
   MetaNetX MNXR5635

2. UDPglucosamine 4-epimerase (G4E)
   UDP-glucosamine <-> UDP-galactosamine  (cytoplasm)
   Genes: C790_RS19080

3. Hexokinase (D-Glucosamine:ATP) (HEX10), EC 2.7.1.1, 2.7.1.8
   ATP + D-Glucosamine -> ADP + D-Glucosamine 6-phosphate + H+  (cytoplasm)
   Genes: C790_RS11725
   Rhea 10951; KEGG R01961; MetaNetX MNXR100613

4. Glucosamine-6-Phosphate Deaminase (G6PDA), EC 3.5.99.6
   D-Glucosamine 6-phosphate + H2O -> D-Fructose 6-phosphate + Ammonium  (cytoplasm)
   Genes: WP_004241597.1 or C790_RS15295
   Rhea 12175; KEGG R00765; MetaNetX MNXR99905

5. Glutamine-Fructose-6-Phosphate Transaminase (GF6PTA), EC 2.6.1.16
   D-Fructose 6-phosphate + L-glutamine -> D-Glucosamine 6-phosphate + L-glutamate  (cytoplasm)
   Genes: 1239989.3.1064.peg
   MetaNetX MNXR100107

6. Phosphoacetylglucosamine Mutase (ACGAMPM), EC 5.4.2.3
   N-acetyl-D-glucosamine 6-phosphate(2-) <-> N-Acetyl-D-glucosamine 1-phosphate  (cytoplasm)
   Genes: WP_004237064.1 or C790_RS17785
   MetaNetX MNXR95250

7. UDP-N-Acetylglucosamine Diphosphorylase (UAGDP), EC 2.7.7.23
   N-Acetyl-D-glucosamine 1-phosphate + H+ + UTP -> Diphosphate + UDP-N-acetyl-alpha-D-glucosamine(2-)  (cytoplasm)
   Genes: 1239989.3.1065_5_4.peg
   MetaNetX MNXR105033

8. UDP-N-acetylglucosamine 2-epimerase (UAG2E), EC 5.1.3.14
   UDP-N-acetyl-alpha-D-glucosamine(2-) <-> UDP-N-acetyl-D-mannosamine  (cytoplasm)
   Genes: WP_024474220.1 or C790_RS13880
   MetaNetX MNXR55976

9. UDP-N-acetyl-D-mannosamine oxidoreductase (UACMAMO), EC 1.1.1.336
   H2O + 2 NAD+ + UDP-N-acetyl-D-mannosamine -> 3 H+ + 2 NADH + UDP-N-acetyl-D-mannosaminouronate  (cytoplasm)
   Genes: C790_RS13885 or WP_004241317.1
   MetaNetX MNXR55975

10. UDP-N-acetyl-D-glucosamine 2-epimerase (Hydrolysis) (UAG2EMA), EC 3.2.1.183, 5.1.3.14, 5.1.3.7
   H2O + UDP-N-acetyl-alpha-D-glucosamine(2-) <-> N-acetyl-D-mannosamine + H+ + UDP  (cytoplasm)
   Genes: WP_024474220.1 or C790_RS13880
   KEGG R00414; MetaNetX MNXR105025

11. N-acetylneuraminate synthase (ACNAMS), EC 2.5.1.56, 4.1.3.19
   N-acetyl-D-mannosamine + H2O + Phosphoenolpyruvate -> N-acetylneuraminate + phosphate  (cytoplasm)
   Genes: WP_004237769.1
   MetaNetX MNXR26433

12. N-Acetylneuraminate lyase (ACNML), EC 4.1.3.3
   N-acetylneuraminate -> N-acetyl-D-mannosamine + Pyruvate  (cytoplasm)
   Genes: C790_RS00435 or WP_004238807.1 or WP_004238807.1 or C790_RS00435
   Rhea 23299; KEGG R01811; MetaNetX MNXR95296

13. N-Acetyl-D-Mannosamine Kinase (AMANK), EC 2.7.1.60
   N-acetyl-D-mannosamine + ATP -> N-acetyl-D-mannosamine 6-phosphate(2-) + ADP + H+  (cytoplasm)
   Genes: WP_004237806.1 or C790_RS00415 or WP_004237804.1
   Rhea 25256; KEGG R02705; MetaNetX MNXR95805

14. N-Acetylneuraminate 9-Phosphate Pyruvate-Lyase (Pyruvate-Phosphorylating) (ACNAM9PL), EC 2.5.1.57
   N-acetyl-D-mannosamine 6-phosphate(2-) + H2O + Phosphoenolpyruvate -> N-Acetylneuraminate 9-phosphate + phosphate  (cytoplasm)
   Genes: WP_004237769.1
   MetaNetX MNXR95288

15. N-acetylmannosamine 6-phosphate epimerase (AMANAPEr), EC 5.1.3.9
   N-acetyl-D-mannosamine 6-phosphate(2-) <-> N-acetyl-D-glucosamine 6-phosphate(2-)  (cytoplasm)
   Genes: C790_RS00410 or WP_004237807.1
   MetaNetX MNXR81674

16. N-Acetylglucosamine-6-Phosphate Deacetylase (AGDC), EC 3.5.1.25
   N-acetyl-D-glucosamine 6-phosphate(2-) + H2O -> Acetate + D-Glucosamine 6-phosphate  (cytoplasm)
   Genes: WP_004241596.1 or WP_004240975.1 or C790_RS15290
   Rhea 22939; KEGG R02059; MetaNetX MNXR95528

17. UDP-N-Acetylglucosamine 4-Epimerase (UAG4E), EC 5.1.3.7
   UDP-N-acetyl-alpha-D-glucosamine(2-) <-> UDP-N-acetyl-D-galactosamine(2-)  (cytoplasm)
   Genes: C790_RS19080
   MetaNetX MNXR55978

18. UDP-N-acetylglucosamine acyltransferase (UAGAAT), EC 2.3.1.129
   (R)-3-Hydroxytetradecanoyl-[acyl-carrier protein] + UDP-N-acetyl-alpha-D-glucosamine(2-) <-> acyl carrier protein + UDP-3-O-(3-hydroxytetradecanoyl)-N-acetylglucosamine  (cytoplasm)
   Genes: C790_RS18545 or WP_004237235.1
   MetaNetX MNXR38095

19. UDP-N-acetylglucosamine 1-carboxyvinyltransferase (EC 2.5.1.7) (UAGCVT_r)
   Phosphoenolpyruvate + UDP-N-acetyl-alpha-D-glucosamine(2-) <-> phosphate + UDP-N-acetyl-3-O-(1-carboxyvinyl)-D-glucosamine  (cytoplasm)
   Genes: C790_RS08765 or WP_004240506.1
   MetaNetX MNXR55980

Genes: WP_004237064.1, C790_RS17785, WP_004237769.1, C790_RS00435, WP_004238807.1, WP_004241596.1, WP_004240975.1, C790_RS15290, WP_004240644.1, C790_RS17675, WP_004242062.1, C790_RS00410, WP_004237807.1, WP_004237806.1, C790_RS00415, WP_004237804.1, C790_RS19080, WP_004241597.1, C790_RS15295, 1239989.3.1064.peg, C790_RS11725, C790_RS13885, WP_004241317.1, WP_024474220.1, C790_RS13880, C790_RS18545, WP_004237235.1, C790_RS08765, WP_004240506.1, 1239989.3.1065_5_4.peg